# Phosphatidylcholine Biosynthesis PC(22:5(7Z,10Z,13Z,16Z,19Z)/20:1(11Z)) (PW152111)

Organism: Bos taurus
Category: Metabolic
Propagated by homology from PW015824

## Description
Phosphatidylcholines (PC) are a class of phospholipids that incorporate a phosphocholine headgroup into a diacylglycerol backbone. They are the most abundant phospholipid in eukaryotic cell membranes and has both structural and signalling roles. In eukaryotes, there exist two phosphatidylcholine biosynthesis pathways: the Kennedy pathway and the methylation pathway. The Kennedy pathway begins with the direct phosphorylation of free choline into phosphocholine followed by conversion into CDP-choline and subsequently phosphatidylcholine. It is the major synthesis route in animals. The methylation pathway involves the 3 successive methylations of phosphatidylethanolamine to form phosphatidylcholine. The first reaction of the Kennedy pathway involves the cytosol-localized enzyme choline/ethanolamine kinase catalyzing the conversion of choline into phosphocholine. Second, choline-phosphate cytidylyltransferase, localized to the endoplasmic reticulum membrane, catalyzes the conversion of phosphocholine to CDP-choline. Last, choline/ethanolaminephosphotransferase catalyzes phosphatidylcholine biosynthesis from CDP-choline. It requires either magnesium or manganese ions as cofactors. A parallel Kennedy pathway forms phosphatidylethanolamine from ethanolamine - the only difference being a different enzyme, ethanolamine-phosphate cytidylyltransferase, catalyzing the second step. Phosphatidylethanolamine is also synthesized from phosphatidylserine in the mitochondrial membrane by phosphatidylserine decarboxylase. Phosphatidylethanolamine funnels into the methylation pathway in which phosphatidylethanolamine N-methyltransferase (PEMT) then catalyzes three sequential N-methylation steps to convert phosphatidylethanolamine to phosphatidylcholine. PEMT uses S-adenosyl-L-methionine as a methyl donor.

## Proteins
Ethanolamine-phosphate cytidylyltransferase (PCYT2, Q5EA75); Phosphatidylethanolamine N-methyltransferase (PEMT, Q7YRH6); Choline-phosphate cytidylyltransferase; Choline/ethanolamine kinase; Choline/EthanolaminePhosphoTransferase

## Genes in the diagram
CHKA, CHPT1

## Metabolites
Adenosine diphosphate; Adenosine triphosphate; Carbon dioxide; CDP-Choline; CDP-ethanolamine; Choline; Cytidine monophosphate; Cytidine triphosphate; DG(22:5(7Z,10Z,13Z,16Z,19Z)/20:1(11Z)/0:0); Ethanolamine; Hydrogen Ion; O-Phosphoethanolamine; PC(22:5(7Z,10Z,13Z,16Z,19Z)/20:1(11Z)); PE(22:5(7Z,10Z,13Z,16Z,19Z)/20:1(11Z)); PE-NMe(22:5(7Z,10Z,13Z,16Z,19Z)/20:1(11Z)); PE-NMe2(22:5(7Z,10Z,13Z,16Z,19Z)/20:1(11Z)); Phosphorylcholine; PS(22:5(7Z,10Z,13Z,16Z,19Z)/20:1(11Z)); Pyrophosphate; S-Adenosylhomocysteine; S-Adenosylmethionine

## Reactions among these elements
1. Ethanolamine + Adenosine triphosphate => O-Phosphoethanolamine + Adenosine diphosphate + Hydrogen Ion; catalyst: Choline/ethanolamine kinase
2. Cytidine triphosphate + O-Phosphoethanolamine => Pyrophosphate + CDP-ethanolamine; catalyst: Ethanolamine-phosphate cytidylyltransferase (PCYT2)
3. CDP-ethanolamine + DG(22:5(7Z,10Z,13Z,16Z,19Z)/20:1(11Z)/0:0) => Cytidine monophosphate + PE(22:5(7Z,10Z,13Z,16Z,19Z)/20:1(11Z)); catalyst: Choline/ethanolaminephosphotransferase
4. S-Adenosylmethionine + PE(22:5(7Z,10Z,13Z,16Z,19Z)/20:1(11Z)) => S-Adenosylhomocysteine + PE-NMe(22:5(7Z,10Z,13Z,16Z,19Z)/20:1(11Z)); catalyst: Phosphatidylethanolamine N-methyltransferase
5. PE-NMe(22:5(7Z,10Z,13Z,16Z,19Z)/20:1(11Z)) + S-Adenosylmethionine => PE-NMe2(22:5(7Z,10Z,13Z,16Z,19Z)/20:1(11Z)) + S-Adenosylhomocysteine; catalyst: Phosphatidylethanolamine N-methyltransferase
6. S-Adenosylmethionine + PE-NMe2(22:5(7Z,10Z,13Z,16Z,19Z)/20:1(11Z)) => S-Adenosylhomocysteine + PC(22:5(7Z,10Z,13Z,16Z,19Z)/20:1(11Z)); catalyst: Phosphatidylethanolamine N-methyltransferase
7. Choline + Adenosine triphosphate => Phosphorylcholine + Adenosine diphosphate; catalyst: Choline/ethanolamine kinase
8. Phosphorylcholine + Cytidine triphosphate + Hydrogen Ion => CDP-Choline + Pyrophosphate; catalyst: Choline-phosphate cytidylyltransferase (PCYT2)
9. CDP-Choline + DG(22:5(7Z,10Z,13Z,16Z,19Z)/20:1(11Z)/0:0) => Cytidine monophosphate + Hydrogen Ion + PC(22:5(7Z,10Z,13Z,16Z,19Z)/20:1(11Z)); catalyst: Choline/ethanolaminephosphotransferase
10. Phosphorylcholine => CDP-Choline; catalyst: Choline-phosphate cytidylyltransferase A (PCYT2)
11. PS(22:5(7Z,10Z,13Z,16Z,19Z)/20:1(11Z)) => PE(22:5(7Z,10Z,13Z,16Z,19Z)/20:1(11Z)) + Carbon dioxide; catalyst: Phosphatidylserine decarboxylase